One subsystem of AGORA2 Bacteroides fragilis CL07T12C05, a genome-scale metabolic model of Bacteroides fragilis CL07T12C05, version 2.01: 9 reactions and 16 genes.

- Alanopine + H2O + NAD+ ⇌ L-alanine + H+ + NADH + Pyruvate in the cytosol. 2,2-iminodipropanoate:NAD+ oxidoreductase (L-alanine-forming), encoded by WP_005792069.1.
- beta-Alanopine + H2O + NAD+ ⇌ beta-alanine + H+ + NADH + Pyruvate in the cytosol. N-(D-1-carboxyethyl)-beta-alanine:NAD+ oxidoreductase(beta-alanine-forming), encoded by WP_005799027.1 or HMPREF1056_RS06910 or WP_005797943.1.
- H2O + N-Acetyl-beta-alanine ⇌ Acetate + beta-alanine in the cytosol. N-Acetyl-beta-alanine amidohydrolase, encoded by WP_005788533.1 or HMPREF1056_RS05195 or HMPREF1056_RS04280 or WP_005788940.1.
- 4-Aminobutanal + H2O + NAD+ → 4-Aminobutanoate + 2 H+ + NADH in the cytosol. Aminobutyraldehyde Dehydrogenase (EC 1.2.1.-, 1.2.1.19, 1.2.1.3), encoded by (HMPREF1056_RS06410 or WP_032535266.1) or (HMPREF1056_RS19615 or WP_005784257.1).
- 4-Aminobutanal + H2O + NADP+ ⇌ 4-Aminobutanoate + 2 H+ + NADPH in the cytosol. 4-Aminobutyraldehyde:nad[c]+ oxidoreductase (EC 1.2.1.3), encoded by WP_032535266.1 or HMPREF1056_RS06410.
- L-glutamate + 3-oxopropanoate → 2-Oxoglutarate + beta-alanine in the cytosol. 3-Aminopropanoate:2-oxoglutarate aminotransferase, irreversible (EC 2.6.1.19, 2.6.1.55), encoded by WP_005793443.1.
- L-aspartate + H+ → beta-alanine + CO2 in the cytosol. Aspartate 1-Decarboxylase (EC 4.1.1.11, 4.1.1.15), encoded by 997883.3.1072.peg.
- beta-Alanyl-CoA ⇌ H+ + Ammonium + acryloyl-CoA(4-) in the cytosol. beta-Alanyl-CoA cmmonia-lyase, encoded by WP_005784384.1 or HMPREF1056_RS19300.
- beta-Aminopropion aldehyde + H2O + NAD+ → beta-alanine + 2 H+ + NADH in the cytosol. Beta-Aminopropion Aldehyde:NAD+ Oxidoreductase, encoded by HMPREF1056_RS06410 or WP_032535266.1.

Subsystem: Beta-alanine metabolism